One subsystem of Path2Models BMID000000142494, a genome-scale metabolic model of Neisseria meningitidis serogroup B (strain M01-240355): 19 reactions and 9 genes.
The model assigns no subsystems; reactions are grouped by the KEGG pathway of their KEGG reaction, so a group may be only a fragment of its pathway. Arrows are two-way because the pipeline did not curate directions.

- H(+) + NADH(2-) + folate <-> dihydrofolate(2-) + NAD(+) in the intracellular. dihydrofolate:NAD+ oxidoreductase (EC 1.5.1.3), encoded by NMBM01240355_0319.
- H(+) + NADH(2-) + dihydrofolate(2-) <-> (6S)-5,6,7,8-tetrahydrofolate + NAD(+) in the intracellular. 5,6,7,8-tetrahydrofolate:NAD+ oxidoreductase (EC 1.5.1.3), encoded by NMBM01240355_0319.
- 2 H(+) + 2 NADH(2-) + folate <-> (6S)-5,6,7,8-tetrahydrofolate + 2 NAD(+) in the intracellular. 5,6,7,8-tetrahydrofolate:NAD+ oxidoreductase (EC 1.5.1.3), encoded by NMBM01240355_0319.
- H(+) + dihydrofolate(2-) + NADPH <-> NADP(+) + (6S)-5,6,7,8-tetrahydrofolate in the intracellular. 5,6,7,8-tetrahydrofolate:NADP+ oxidoreductase (EC 1.5.1.3), encoded by NMBM01240355_0319.
- H(+) + NADPH + folate <-> dihydrofolate(2-) + NADP(+) in the intracellular. dihydrofolate:NADP+ oxidoreductase (EC 1.5.1.3), encoded by NMBM01240355_0319.
- H(+) + dihydrofolate(2-) + ADP + phosphate <-> ATP + L-glutamate + 7,8-dihydropteroate in the intracellular. 7,8-dihydropteroate:L-glutamate ligase (ADP-forming) (EC 6.3.2.12, 6.3.2.17), encoded by NMBM01240355_0692.
- 2-Amino-4-hydroxy-6-hydroxymethyl-7,8-dihydropteridine diphosphate + 4-aminobenzoate <-> diphosphate(3-) + 7,8-dihydropteroate in the intracellular. 2-amino-4-hydroxy-6-hydroxymethyl-7,8-dihydropteridine-diphosphate:4-aminobenzoate 2-amino-4-hydroxydihydropteridine-6-methenyltransferase (EC 2.5.1.15), encoded by NMBM01240355_1618.
- H2O + 7,8-dihydropteroate <-> 4-aminobenzoate + 2-amino-6-(hydroxymethyl)-7,8-dihydropteridin-4-ol in the intracellular. 2-amino-4-hydroxy-6-hydroxymethyl-7,8-dihydropteridine:4-aminobenzoate 2-amino-4-hydroxydihydropteridine-6-methenyltransferase (EC 2.5.1.15), encoded by NMBM01240355_1618.
- H(+) + 2-Amino-4-hydroxy-6-hydroxymethyl-7,8-dihydropteridine diphosphate + AMP <-> ATP + 2-amino-6-(hydroxymethyl)-7,8-dihydropteridin-4-ol in the intracellular. ATP:2-amino-4-hydroxy-6-hydroxymethyl-7,8-dihydropteridine 6'-pyrophosphotransferase (EC 2.7.6.3), encoded by NMBM01240355_0749.
- 7,8-dihydroneopterin <-> glycolaldehyde + 2-amino-6-(hydroxymethyl)-7,8-dihydropteridin-4-ol in the intracellular. 2-amino-4-hydroxy-6-(D-erythro-1,2,3-trihydroxypropyl)-7,8-dihydropteridine glycolaldehyde-lyase (EC 4.1.2.25), encoded by NMBM01240355_1033.
- H(+) + pyruvate + 4-aminobenzoate <-> 4-amino-4-deoxychorismate(1-) in the intracellular. 4-amino-4-deoxychorismate pyruvate-lyase (EC 4.1.3.38), encoded by NMBM01240355_1900.
- chorismate(2-) + L-glutamine zwitterion <-> 4-amino-4-deoxychorismate(1-) + L-glutamate in the intracellular. chorismate:L-glutamine aminotransferase (EC 2.6.1.85), encoded by NMBM01240355_1900.
- Tetrahydrofolyl-[Glu](n) + ATP + L-glutamate <-> Tetrahydrofolyl-[Glu](n) + ADP + phosphate in the intracellular. Tetrahydrofolyl-[Glu](n):L-glutamate gamma-ligase (ADP-forming) (EC 6.3.2.17), encoded by NMBM01240355_0692.
- ATP + (6S)-5,6,7,8-tetrahydrofolate + L-glutamate <-> a tetrahydrofolate-glutamate + ADP + phosphate in the intracellular. Tetrahydrofolate:L-glutamate gamma-ligase (ADP-forming) (EC 6.3.2.17), encoded by NMBM01240355_0692.
- 2 H(+) + 2 NADPH + folate <-> 2 NADP(+) + (6S)-5,6,7,8-tetrahydrofolate in the intracellular. 5,6,7,8-tetrahydrofolate:NADP+ oxidoreductase (EC 1.5.1.3), encoded by NMBM01240355_0319.
- 3 H(+) + 7-cyano-7-deazaguanine + 2 NADPH <-> 7-ammoniomethyl-7-deazaguanine + 2 NADP(+) in the intracellular. 7-aminomethyl-7-carbaguanine:NADP+ oxidoreductase (EC 1.7.1.13), encoded by NMBM01240355_0328.
- H(+) + H2O + 7-cyano-7-deazaguanine + ADP + phosphate <-> NH4(+) + ATP + 7-carboxy-7-deazaguanine in the intracellular. 7-carboxy-7-carbaguanine:ammonia ligase (ADP-forming) (EC 6.3.4.20), encoded by NMBM01240355_0522.
- H(+) + triphosphate(4-) + 6-pyruvoyl-5,6,7,8-tetrahydropterin <-> H(+) + 7,8-dihydroneopterin 3'-triphosphate(4-) in the intracellular. 2-amino-4-hydroxy-6-(erythro-1,2,3-trihydroxypropyl) dihydropteridine triphosphate lyase (EC 4.2.3.12), encoded by NMBM01240355_0524.
- H(+) + H2O + 7,8-dihydroneopterin 3'-triphosphate(4-) <-> 2 H(+) + 6-carboxy-5,6,7,8-tetrahydropterin + triphosphate(4-) + acetaldehyde in the intracellular. 7,8-dihydroneopterin 3'-triphosphate acetaldehyde-lyase (6-carboxy-5,6,7,8-tetrahydropterin and triphosphate-forming) (EC 4.1.2.50), encoded by NMBM01240355_0524.

Subsystem: Folate biosynthesis